Organism: Homo sapiens

Associated metabolites:
PC(22:6(4Z,7Z,10Z,12E,16Z,19Z)-OH(14)/P-18:1(11Z)); PC(22:6(4Z,7Z,10Z,12E,16Z,19Z)-OH(14)/P-18:1(9Z)); PC(22:6(4Z,7Z,10Z,13E,15E,19Z)-OH(17)/14:0); PC(22:6(4Z,7Z,10Z,13E,15E,19Z)-OH(17)/14:1(9Z)); PC(22:6(4Z,7Z,10Z,13E,15E,19Z)-OH(17)/15:0); PC(22:6(4Z,7Z,10Z,13E,15E,19Z)-OH(17)/16:0); PC(22:6(4Z,7Z,10Z,13E,15E,19Z)-OH(17)/16:1(9Z)); PC(22:6(4Z,7Z,10Z,13E,15E,19Z)-OH(17)/17:0); PC(22:6(4Z,7Z,10Z,13E,15E,19Z)-OH(17)/18:0); PC(22:6(4Z,7Z,10Z,13E,15E,19Z)-OH(17)/18:1(11Z)); PC(22:6(4Z,7Z,10Z,13E,15E,19Z)-OH(17)/18:1(9Z)); PC(22:6(4Z,7Z,10Z,13E,15E,19Z)-OH(17)/18:2(9Z,12Z)); PC(22:6(4Z,7Z,10Z,13E,15E,19Z)-OH(17)/18:3(6Z,9Z,12Z)); PC(22:6(4Z,7Z,10Z,13E,15E,19Z)-OH(17)/18:3(9Z,12Z,15Z)); PC(22:6(4Z,7Z,10Z,13E,15E,19Z)-OH(17)/18:4(6Z,9Z,12Z,15Z)); PC(22:6(4Z,7Z,10Z,13E,15E,19Z)-OH(17)/20:0); PC(22:6(4Z,7Z,10Z,13E,15E,19Z)-OH(17)/20:1(11Z)); PC(22:6(4Z,7Z,10Z,13E,15E,19Z)-OH(17)/20:2(11Z,14Z)); PC(22:6(4Z,7Z,10Z,13E,15E,19Z)-OH(17)/20:3(5Z,8Z,11Z)); PC(22:6(4Z,7Z,10Z,13E,15E,19Z)-OH(17)/20:3(8Z,11Z,14Z)); PC(22:6(4Z,7Z,10Z,13E,15E,19Z)-OH(17)/20:4(5Z,8Z,11Z,14Z)); PC(22:6(4Z,7Z,10Z,13E,15E,19Z)-OH(17)/20:4(8Z,11Z,14Z,17Z)); PC(22:6(4Z,7Z,10Z,13E,15E,19Z)-OH(17)/20:5(5Z,8Z,11Z,14Z,17Z)); PC(22:6(4Z,7Z,10Z,13E,15E,19Z)-OH(17)/22:0); PC(22:6(4Z,7Z,10Z,13E,15E,19Z)-OH(17)/22:1(13Z)); PC(22:6(4Z,7Z,10Z,13E,15E,19Z)-OH(17)/22:2(13Z,16Z)); PC(22:6(4Z,7Z,10Z,13E,15E,19Z)-OH(17)/22:3(10Z,13Z,16Z)); PC(22:6(4Z,7Z,10Z,13E,15E,19Z)-OH(17)/22:4(7Z,10Z,13Z,16Z)); PC(22:6(4Z,7Z,10Z,13E,15E,19Z)-OH(17)/22:5(4Z,7Z,10Z,13Z,16Z)); PC(22:6(4Z,7Z,10Z,13E,15E,19Z)-OH(17)/22:5(7Z,10Z,13Z,16Z,19Z)); PC(22:6(4Z,7Z,10Z,13E,15E,19Z)-OH(17)/22:6(4Z,7Z,10Z,13Z,16Z,19Z)); PC(22:6(4Z,7Z,10Z,13E,15E,19Z)-OH(17)/24:0); PC(22:6(4Z,7Z,10Z,13E,15E,19Z)-OH(17)/24:1(15Z)); PC(22:6(4Z,7Z,10Z,13E,15E,19Z)-OH(17)/2:0); PC(22:6(4Z,7Z,10Z,13E,15E,19Z)-OH(17)/DiMe(11,3)); PC(22:6(4Z,7Z,10Z,13E,15E,19Z)-OH(17)/DiMe(11,5)); PC(22:6(4Z,7Z,10Z,13E,15E,19Z)-OH(17)/DiMe(13,5)); PC(22:6(4Z,7Z,10Z,13E,15E,19Z)-OH(17)/DiMe(9,3)); PC(22:6(4Z,7Z,10Z,13E,15E,19Z)-OH(17)/DiMe(9,5)); PC(22:6(4Z,7Z,10Z,13E,15E,19Z)-OH(17)/P-16:0); PC(22:6(4Z,7Z,10Z,13E,15E,19Z)-OH(17)/P-18:0); PC(22:6(4Z,7Z,10Z,13E,15E,19Z)-OH(17)/P-18:1(11Z)); PC(22:6(4Z,7Z,10Z,13E,15E,19Z)-OH(17)/P-18:1(9Z)); PC(22:6(4Z,7Z,10Z,13Z,16Z,19Z)/18:1(12Z)-2OH(9,10)); PC(22:6(4Z,7Z,10Z,13Z,16Z,19Z)/18:1(12Z)-O(9S,10R)); PC(22:6(4Z,7Z,10Z,13Z,16Z,19Z)/18:1(9Z)-O(12,13)); PC(22:6(4Z,7Z,10Z,13Z,16Z,19Z)/18:2(10E,12Z)+=O(9)); PC(22:6(4Z,7Z,10Z,13Z,16Z,19Z)/18:2(9Z,11E)+=O(13)); PC(22:6(4Z,7Z,10Z,13Z,16Z,19Z)/18:3(10,12,15)-OH(9)); PC(22:6(4Z,7Z,10Z,13Z,16Z,19Z)/18:3(9,11,15)-OH(13)); PC(22:6(4Z,7Z,10Z,13Z,16Z,19Z)/20:3(5Z,11Z,14Z)-O(8,9)); PC(22:6(4Z,7Z,10Z,13Z,16Z,19Z)/20:3(5Z,8Z,11Z)-O(14R,15S)); PC(22:6(4Z,7Z,10Z,13Z,16Z,19Z)/20:3(5Z,8Z,14Z)-O(11S,12R)); PC(22:6(4Z,7Z,10Z,13Z,16Z,19Z)/20:3(6,8,11)-OH(5)); PC(22:6(4Z,7Z,10Z,13Z,16Z,19Z)/20:3(8Z,11Z,14Z)-2OH(5,6)); PC(22:6(4Z,7Z,10Z,13Z,16Z,19Z)/20:3(8Z,11Z,14Z)-O(5,6)); PC(22:6(4Z,7Z,10Z,13Z,16Z,19Z)/20:4(5E,8Z,12Z,14Z)-OH(11R)); PC(22:6(4Z,7Z,10Z,13Z,16Z,19Z)/20:4(5Z,7E,11Z,14Z)-OH(9)); PC(22:6(4Z,7Z,10Z,13Z,16Z,19Z)/20:4(5Z,8Z,10E,14Z)-OH(12S)); PC(22:6(4Z,7Z,10Z,13Z,16Z,19Z)/20:4(5Z,8Z,11Z,13E)+=O(15)); PC(22:6(4Z,7Z,10Z,13Z,16Z,19Z)/20:4(5Z,8Z,11Z,13E)-OH(15S)); PC(22:6(4Z,7Z,10Z,13Z,16Z,19Z)/20:4(5Z,8Z,11Z,14Z)-OH(16R)); PC(22:6(4Z,7Z,10Z,13Z,16Z,19Z)/20:4(5Z,8Z,11Z,14Z)-OH(17)); PC(22:6(4Z,7Z,10Z,13Z,16Z,19Z)/20:4(5Z,8Z,11Z,14Z)-OH(18R)); PC(22:6(4Z,7Z,10Z,13Z,16Z,19Z)/20:4(5Z,8Z,11Z,14Z)-OH(19S)); PC(22:6(4Z,7Z,10Z,13Z,16Z,19Z)/20:4(5Z,8Z,11Z,14Z)-OH(20)); PC(22:6(4Z,7Z,10Z,13Z,16Z,19Z)/20:4(6E,8Z,11Z,13E)-2OH(5S,15S)); PC(22:6(4Z,7Z,10Z,13Z,16Z,19Z)/20:4(6E,8Z,11Z,14Z)+=O(5)); PC(22:6(4Z,7Z,10Z,13Z,16Z,19Z)/20:4(6E,8Z,11Z,14Z)-OH(5S)); PC(22:6(4Z,7Z,10Z,13Z,16Z,19Z)/20:4(6Z,8E,10E,14Z)-2OH(5S,12R)); PC(22:6(4Z,7Z,10Z,13Z,16Z,19Z)/20:4(7E,9E,11Z,13E)-3OH(5S,6R,15S)); PC(22:6(4Z,7Z,10Z,13Z,16Z,19Z)/20:4(8Z,11Z,14Z,17Z)-2OH(5S,6R)); PC(22:6(4Z,7Z,10Z,13Z,16Z,19Z)/20:5(5Z,8Z,10E,14Z,17Z)-OH(12)); PC(22:6(4Z,7Z,10Z,13Z,16Z,19Z)/20:5(5Z,8Z,11Z,14Z,16E)-OH(18)); PC(22:6(4Z,7Z,10Z,13Z,16Z,19Z)/20:5(5Z,8Z,11Z,14Z,16E)-OH(18R)); PC(22:6(4Z,7Z,10Z,13Z,16Z,19Z)/20:5(6E,8Z,11Z,14Z,17Z)-OH(5)); PC(22:6(4Z,7Z,10Z,13Z,16Z,19Z)/20:5(7Z,9Z,11E,13E,17Z)-3OH(5,6,15)); PC(22:6(4Z,7Z,10Z,13Z,16Z,19Z)/22:5(4Z,7Z,10Z,13Z,19Z)-O(16,17)); PC(22:6(4Z,7Z,10Z,13Z,16Z,19Z)/22:6(4Z,7Z,10Z,12E,16Z,19Z)-OH(14)); PC(22:6(4Z,7Z,10Z,13Z,16Z,19Z)/22:6(4Z,7Z,10Z,13E,15E,19Z)-OH(17)); PC(22:6(4Z,7Z,10Z,13Z,16Z,19Z)/22:6(4Z,7Z,11E,13Z,15E,19Z)-2OH(10S,17)); PC(22:6(4Z,7Z,10Z,13Z,16Z,19Z)/22:6(4Z,8Z,10Z,13Z,16Z,19Z)-OH(7)); PC(22:6(4Z,7Z,10Z,13Z,16Z,19Z)/22:6(5Z,7Z,10Z,13Z,16Z,19Z)-OH(4)); PC(22:6(4Z,7Z,10Z,13Z,16Z,19Z)/22:6(5Z,8E,10Z,13Z,15E,19Z)-2OH(7S, 17S)); PC(22:6(4Z,7Z,10Z,13Z,16Z,19Z)/5-iso PGF2VI); PC(22:6(4Z,7Z,10Z,13Z,16Z,19Z)/6 keto-PGF1alpha); PC(22:6(4Z,7Z,10Z,13Z,16Z,19Z)/LTE4); PC(22:6(4Z,7Z,10Z,13Z,16Z,19Z)/PGD1); PC(22:6(4Z,7Z,10Z,13Z,16Z,19Z)/PGD2); PC(22:6(4Z,7Z,10Z,13Z,16Z,19Z)/PGE1); PC(22:6(4Z,7Z,10Z,13Z,16Z,19Z)/PGE2); PC(22:6(4Z,7Z,10Z,13Z,16Z,19Z)/PGF1alpha); PC(22:6(4Z,7Z,10Z,13Z,16Z,19Z)/PGF2alpha); PC(22:6(4Z,7Z,10Z,13Z,16Z,19Z)/PGJ2); PC(22:6(4Z,7Z,10Z,13Z,16Z,19Z)/TXB2); PC(22:6(4Z,7Z,11E,13Z,15E,19Z)-2OH(10S,17)/14:0); PC(22:6(4Z,7Z,11E,13Z,15E,19Z)-2OH(10S,17)/14:1(9Z)); PC(22:6(4Z,7Z,11E,13Z,15E,19Z)-2OH(10S,17)/15:0); PC(22:6(4Z,7Z,11E,13Z,15E,19Z)-2OH(10S,17)/16:0); PC(22:6(4Z,7Z,11E,13Z,15E,19Z)-2OH(10S,17)/16:1(9Z)); PC(22:6(4Z,7Z,11E,13Z,15E,19Z)-2OH(10S,17)/17:0); PC(22:6(4Z,7Z,11E,13Z,15E,19Z)-2OH(10S,17)/18:0); PC(22:6(4Z,7Z,11E,13Z,15E,19Z)-2OH(10S,17)/18:1(11Z)); PC(22:6(4Z,7Z,11E,13Z,15E,19Z)-2OH(10S,17)/18:1(9Z)); PC(22:6(4Z,7Z,11E,13Z,15E,19Z)-2OH(10S,17)/18:2(9Z,12Z)); PC(22:6(4Z,7Z,11E,13Z,15E,19Z)-2OH(10S,17)/18:3(6Z,9Z,12Z)); PC(22:6(4Z,7Z,11E,13Z,15E,19Z)-2OH(10S,17)/18:3(9Z,12Z,15Z)); PC(22:6(4Z,7Z,11E,13Z,15E,19Z)-2OH(10S,17)/18:4(6Z,9Z,12Z,15Z)); PC(22:6(4Z,7Z,11E,13Z,15E,19Z)-2OH(10S,17)/20:0); PC(22:6(4Z,7Z,11E,13Z,15E,19Z)-2OH(10S,17)/20:1(11Z)); PC(22:6(4Z,7Z,11E,13Z,15E,19Z)-2OH(10S,17)/20:2(11Z,14Z)); PC(22:6(4Z,7Z,11E,13Z,15E,19Z)-2OH(10S,17)/20:3(5Z,8Z,11Z)); PC(22:6(4Z,7Z,11E,13Z,15E,19Z)-2OH(10S,17)/20:3(8Z,11Z,14Z)); PC(22:6(4Z,7Z,11E,13Z,15E,19Z)-2OH(10S,17)/20:4(5Z,8Z,11Z,14Z)); PC(22:6(4Z,7Z,11E,13Z,15E,19Z)-2OH(10S,17)/20:4(8Z,11Z,14Z,17Z)); PC(22:6(4Z,7Z,11E,13Z,15E,19Z)-2OH(10S,17)/20:5(5Z,8Z,11Z,14Z,17Z)); PC(22:6(4Z,7Z,11E,13Z,15E,19Z)-2OH(10S,17)/22:0); PC(22:6(4Z,7Z,11E,13Z,15E,19Z)-2OH(10S,17)/22:1(13Z)); PC(22:6(4Z,7Z,11E,13Z,15E,19Z)-2OH(10S,17)/22:2(13Z,16Z)); PC(22:6(4Z,7Z,11E,13Z,15E,19Z)-2OH(10S,17)/22:3(10Z,13Z,16Z)); PC(22:6(4Z,7Z,11E,13Z,15E,19Z)-2OH(10S,17)/22:4(7Z,10Z,13Z,16Z)); PC(22:6(4Z,7Z,11E,13Z,15E,19Z)-2OH(10S,17)/22:5(4Z,7Z,10Z,13Z,16Z)); PC(22:6(4Z,7Z,11E,13Z,15E,19Z)-2OH(10S,17)/22:5(7Z,10Z,13Z,16Z,19Z)); PC(22:6(4Z,7Z,11E,13Z,15E,19Z)-2OH(10S,17)/22:6(4Z,7Z,10Z,13Z,16Z,19Z)); PC(22:6(4Z,7Z,11E,13Z,15E,19Z)-2OH(10S,17)/24:0); PC(22:6(4Z,7Z,11E,13Z,15E,19Z)-2OH(10S,17)/24:1(15Z)); PC(22:6(4Z,7Z,11E,13Z,15E,19Z)-2OH(10S,17)/2:0); PC(22:6(4Z,7Z,11E,13Z,15E,19Z)-2OH(10S,17)/DiMe(11,3)); PC(22:6(4Z,7Z,11E,13Z,15E,19Z)-2OH(10S,17)/DiMe(11,5)); PC(22:6(4Z,7Z,11E,13Z,15E,19Z)-2OH(10S,17)/DiMe(13,5)); PC(22:6(4Z,7Z,11E,13Z,15E,19Z)-2OH(10S,17)/DiMe(9,3)); PC(22:6(4Z,7Z,11E,13Z,15E,19Z)-2OH(10S,17)/DiMe(9,5)); PC(22:6(4Z,7Z,11E,13Z,15E,19Z)-2OH(10S,17)/P-16:0); PC(22:6(4Z,7Z,11E,13Z,15E,19Z)-2OH(10S,17)/P-18:0); PC(22:6(4Z,7Z,11E,13Z,15E,19Z)-2OH(10S,17)/P-18:1(11Z)); PC(22:6(4Z,7Z,11E,13Z,15E,19Z)-2OH(10S,17)/P-18:1(9Z)); PC(22:6(4Z,8Z,10Z,13Z,16Z,19Z)-OH(7)/14:0); PC(22:6(4Z,8Z,10Z,13Z,16Z,19Z)-OH(7)/14:1(9Z)); PC(22:6(4Z,8Z,10Z,13Z,16Z,19Z)-OH(7)/15:0); PC(22:6(4Z,8Z,10Z,13Z,16Z,19Z)-OH(7)/16:0); PC(22:6(4Z,8Z,10Z,13Z,16Z,19Z)-OH(7)/16:1(9Z)); PC(22:6(4Z,8Z,10Z,13Z,16Z,19Z)-OH(7)/17:0); PC(22:6(4Z,8Z,10Z,13Z,16Z,19Z)-OH(7)/18:0); PC(22:6(4Z,8Z,10Z,13Z,16Z,19Z)-OH(7)/18:1(11Z)); PC(22:6(4Z,8Z,10Z,13Z,16Z,19Z)-OH(7)/18:1(9Z)); PC(22:6(4Z,8Z,10Z,13Z,16Z,19Z)-OH(7)/18:2(9Z,12Z)); PC(22:6(4Z,8Z,10Z,13Z,16Z,19Z)-OH(7)/18:3(6Z,9Z,12Z)); PC(22:6(4Z,8Z,10Z,13Z,16Z,19Z)-OH(7)/18:3(9Z,12Z,15Z)); PC(22:6(4Z,8Z,10Z,13Z,16Z,19Z)-OH(7)/18:4(6Z,9Z,12Z,15Z)); PC(22:6(4Z,8Z,10Z,13Z,16Z,19Z)-OH(7)/20:0); PC(22:6(4Z,8Z,10Z,13Z,16Z,19Z)-OH(7)/20:1(11Z)); PC(22:6(4Z,8Z,10Z,13Z,16Z,19Z)-OH(7)/20:2(11Z,14Z)); PC(22:6(4Z,8Z,10Z,13Z,16Z,19Z)-OH(7)/20:3(5Z,8Z,11Z)); PC(22:6(4Z,8Z,10Z,13Z,16Z,19Z)-OH(7)/20:3(8Z,11Z,14Z)); PC(22:6(4Z,8Z,10Z,13Z,16Z,19Z)-OH(7)/20:4(5Z,8Z,11Z,14Z)); PC(22:6(4Z,8Z,10Z,13Z,16Z,19Z)-OH(7)/20:4(8Z,11Z,14Z,17Z)); PC(22:6(4Z,8Z,10Z,13Z,16Z,19Z)-OH(7)/20:5(5Z,8Z,11Z,14Z,17Z)); PC(22:6(4Z,8Z,10Z,13Z,16Z,19Z)-OH(7)/22:0); PC(22:6(4Z,8Z,10Z,13Z,16Z,19Z)-OH(7)/22:1(13Z)); PC(22:6(4Z,8Z,10Z,13Z,16Z,19Z)-OH(7)/22:2(13Z,16Z)); PC(22:6(4Z,8Z,10Z,13Z,16Z,19Z)-OH(7)/22:3(10Z,13Z,16Z)); PC(22:6(4Z,8Z,10Z,13Z,16Z,19Z)-OH(7)/22:4(7Z,10Z,13Z,16Z)); PC(22:6(4Z,8Z,10Z,13Z,16Z,19Z)-OH(7)/22:5(4Z,7Z,10Z,13Z,16Z)); PC(22:6(4Z,8Z,10Z,13Z,16Z,19Z)-OH(7)/22:5(7Z,10Z,13Z,16Z,19Z)); PC(22:6(4Z,8Z,10Z,13Z,16Z,19Z)-OH(7)/22:6(4Z,7Z,10Z,13Z,16Z,19Z)); PC(22:6(4Z,8Z,10Z,13Z,16Z,19Z)-OH(7)/24:0); PC(22:6(4Z,8Z,10Z,13Z,16Z,19Z)-OH(7)/24:1(15Z)); PC(22:6(4Z,8Z,10Z,13Z,16Z,19Z)-OH(7)/2:0); PC(22:6(4Z,8Z,10Z,13Z,16Z,19Z)-OH(7)/DiMe(11,3)); PC(22:6(4Z,8Z,10Z,13Z,16Z,19Z)-OH(7)/DiMe(11,5)); PC(22:6(4Z,8Z,10Z,13Z,16Z,19Z)-OH(7)/DiMe(13,5)); PC(22:6(4Z,8Z,10Z,13Z,16Z,19Z)-OH(7)/DiMe(9,3)); PC(22:6(4Z,8Z,10Z,13Z,16Z,19Z)-OH(7)/DiMe(9,5)); PC(22:6(4Z,8Z,10Z,13Z,16Z,19Z)-OH(7)/P-16:0); PC(22:6(4Z,8Z,10Z,13Z,16Z,19Z)-OH(7)/P-18:0); PC(22:6(4Z,8Z,10Z,13Z,16Z,19Z)-OH(7)/P-18:1(11Z)); PC(22:6(4Z,8Z,10Z,13Z,16Z,19Z)-OH(7)/P-18:1(9Z)); PC(22:6(5Z,7Z,10Z,13Z,16Z,19Z)-OH(4)/14:0); PC(22:6(5Z,7Z,10Z,13Z,16Z,19Z)-OH(4)/14:1(9Z)); PC(22:6(5Z,7Z,10Z,13Z,16Z,19Z)-OH(4)/15:0); PC(22:6(5Z,7Z,10Z,13Z,16Z,19Z)-OH(4)/16:0); PC(22:6(5Z,7Z,10Z,13Z,16Z,19Z)-OH(4)/16:1(9Z)); PC(22:6(5Z,7Z,10Z,13Z,16Z,19Z)-OH(4)/17:0); PC(22:6(5Z,7Z,10Z,13Z,16Z,19Z)-OH(4)/18:0); PC(22:6(5Z,7Z,10Z,13Z,16Z,19Z)-OH(4)/18:1(11Z)); PC(22:6(5Z,7Z,10Z,13Z,16Z,19Z)-OH(4)/18:1(9Z)); PC(22:6(5Z,7Z,10Z,13Z,16Z,19Z)-OH(4)/18:2(9Z,12Z)); PC(22:6(5Z,7Z,10Z,13Z,16Z,19Z)-OH(4)/18:3(6Z,9Z,12Z)); PC(22:6(5Z,7Z,10Z,13Z,16Z,19Z)-OH(4)/18:3(9Z,12Z,15Z)); PC(22:6(5Z,7Z,10Z,13Z,16Z,19Z)-OH(4)/18:4(6Z,9Z,12Z,15Z)); PC(22:6(5Z,7Z,10Z,13Z,16Z,19Z)-OH(4)/20:0); PC(22:6(5Z,7Z,10Z,13Z,16Z,19Z)-OH(4)/20:1(11Z)); PC(22:6(5Z,7Z,10Z,13Z,16Z,19Z)-OH(4)/20:2(11Z,14Z)); PC(22:6(5Z,7Z,10Z,13Z,16Z,19Z)-OH(4)/20:3(5Z,8Z,11Z)); PC(22:6(5Z,7Z,10Z,13Z,16Z,19Z)-OH(4)/20:3(8Z,11Z,14Z)); PC(22:6(5Z,7Z,10Z,13Z,16Z,19Z)-OH(4)/20:4(5Z,8Z,11Z,14Z)); PC(22:6(5Z,7Z,10Z,13Z,16Z,19Z)-OH(4)/20:4(8Z,11Z,14Z,17Z)); PC(22:6(5Z,7Z,10Z,13Z,16Z,19Z)-OH(4)/20:5(5Z,8Z,11Z,14Z,17Z)); PC(22:6(5Z,7Z,10Z,13Z,16Z,19Z)-OH(4)/22:0); PC(22:6(5Z,7Z,10Z,13Z,16Z,19Z)-OH(4)/22:1(13Z)); PC(22:6(5Z,7Z,10Z,13Z,16Z,19Z)-OH(4)/22:2(13Z,16Z)); PC(22:6(5Z,7Z,10Z,13Z,16Z,19Z)-OH(4)/22:3(10Z,13Z,16Z)); PC(22:6(5Z,7Z,10Z,13Z,16Z,19Z)-OH(4)/22:4(7Z,10Z,13Z,16Z)); PC(22:6(5Z,7Z,10Z,13Z,16Z,19Z)-OH(4)/22:5(4Z,7Z,10Z,13Z,16Z)); PC(22:6(5Z,7Z,10Z,13Z,16Z,19Z)-OH(4)/22:5(7Z,10Z,13Z,16Z,19Z)); PC(22:6(5Z,7Z,10Z,13Z,16Z,19Z)-OH(4)/22:6(4Z,7Z,10Z,13Z,16Z,19Z)); PC(22:6(5Z,7Z,10Z,13Z,16Z,19Z)-OH(4)/24:0); PC(22:6(5Z,7Z,10Z,13Z,16Z,19Z)-OH(4)/24:1(15Z)); PC(22:6(5Z,7Z,10Z,13Z,16Z,19Z)-OH(4)/2:0); PC(22:6(5Z,7Z,10Z,13Z,16Z,19Z)-OH(4)/DiMe(11,3)); PC(22:6(5Z,7Z,10Z,13Z,16Z,19Z)-OH(4)/DiMe(11,5)); PC(22:6(5Z,7Z,10Z,13Z,16Z,19Z)-OH(4)/DiMe(13,5)); PC(22:6(5Z,7Z,10Z,13Z,16Z,19Z)-OH(4)/DiMe(9,3)); PC(22:6(5Z,7Z,10Z,13Z,16Z,19Z)-OH(4)/DiMe(9,5)); PC(22:6(5Z,7Z,10Z,13Z,16Z,19Z)-OH(4)/P-16:0); PC(22:6(5Z,7Z,10Z,13Z,16Z,19Z)-OH(4)/P-18:0); PC(22:6(5Z,7Z,10Z,13Z,16Z,19Z)-OH(4)/P-18:1(11Z)); PC(22:6(5Z,7Z,10Z,13Z,16Z,19Z)-OH(4)/P-18:1(9Z)); PC(22:6(5Z,8E,10Z,13Z,15E,19Z)-2OH(7S, 17S)/14:0); PC(22:6(5Z,8E,10Z,13Z,15E,19Z)-2OH(7S, 17S)/14:1(9Z)); PC(22:6(5Z,8E,10Z,13Z,15E,19Z)-2OH(7S, 17S)/15:0); PC(22:6(5Z,8E,10Z,13Z,15E,19Z)-2OH(7S, 17S)/16:0); PC(22:6(5Z,8E,10Z,13Z,15E,19Z)-2OH(7S, 17S)/16:1(9Z)); PC(22:6(5Z,8E,10Z,13Z,15E,19Z)-2OH(7S, 17S)/17:0); PC(22:6(5Z,8E,10Z,13Z,15E,19Z)-2OH(7S, 17S)/18:0); PC(22:6(5Z,8E,10Z,13Z,15E,19Z)-2OH(7S, 17S)/18:1(11Z)); PC(22:6(5Z,8E,10Z,13Z,15E,19Z)-2OH(7S, 17S)/18:1(9Z)); PC(22:6(5Z,8E,10Z,13Z,15E,19Z)-2OH(7S, 17S)/18:2(9Z,12Z)); PC(22:6(5Z,8E,10Z,13Z,15E,19Z)-2OH(7S, 17S)/18:3(6Z,9Z,12Z)); PC(22:6(5Z,8E,10Z,13Z,15E,19Z)-2OH(7S, 17S)/18:3(9Z,12Z,15Z)); PC(22:6(5Z,8E,10Z,13Z,15E,19Z)-2OH(7S, 17S)/18:4(6Z,9Z,12Z,15Z)); PC(22:6(5Z,8E,10Z,13Z,15E,19Z)-2OH(7S, 17S)/20:0); PC(22:6(5Z,8E,10Z,13Z,15E,19Z)-2OH(7S, 17S)/20:1(11Z)); PC(22:6(5Z,8E,10Z,13Z,15E,19Z)-2OH(7S, 17S)/20:2(11Z,14Z)); PC(22:6(5Z,8E,10Z,13Z,15E,19Z)-2OH(7S, 17S)/20:3(5Z,8Z,11Z)); PC(22:6(5Z,8E,10Z,13Z,15E,19Z)-2OH(7S, 17S)/20:3(8Z,11Z,14Z)); PC(22:6(5Z,8E,10Z,13Z,15E,19Z)-2OH(7S, 17S)/20:4(5Z,8Z,11Z,14Z)); PC(22:6(5Z,8E,10Z,13Z,15E,19Z)-2OH(7S, 17S)/20:4(8Z,11Z,14Z,17Z)); PC(22:6(5Z,8E,10Z,13Z,15E,19Z)-2OH(7S, 17S)/20:5(5Z,8Z,11Z,14Z,17Z)); PC(22:6(5Z,8E,10Z,13Z,15E,19Z)-2OH(7S, 17S)/22:0); PC(22:6(5Z,8E,10Z,13Z,15E,19Z)-2OH(7S, 17S)/22:1(13Z)); PC(22:6(5Z,8E,10Z,13Z,15E,19Z)-2OH(7S, 17S)/22:2(13Z,16Z)); PC(22:6(5Z,8E,10Z,13Z,15E,19Z)-2OH(7S, 17S)/22:3(10Z,13Z,16Z)); PC(22:6(5Z,8E,10Z,13Z,15E,19Z)-2OH(7S, 17S)/22:4(7Z,10Z,13Z,16Z)); PC(22:6(5Z,8E,10Z,13Z,15E,19Z)-2OH(7S, 17S)/22:5(4Z,7Z,10Z,13Z,16Z)); PC(22:6(5Z,8E,10Z,13Z,15E,19Z)-2OH(7S, 17S)/22:5(7Z,10Z,13Z,16Z,19Z)); PC(22:6(5Z,8E,10Z,13Z,15E,19Z)-2OH(7S, 17S)/22:6(4Z,7Z,10Z,13Z,16Z,19Z)); PC(22:6(5Z,8E,10Z,13Z,15E,19Z)-2OH(7S, 17S)/24:0); PC(22:6(5Z,8E,10Z,13Z,15E,19Z)-2OH(7S, 17S)/24:1(15Z)); PC(22:6(5Z,8E,10Z,13Z,15E,19Z)-2OH(7S, 17S)/2:0); PC(22:6(5Z,8E,10Z,13Z,15E,19Z)-2OH(7S, 17S)/DiMe(11,3)); PC(22:6(5Z,8E,10Z,13Z,15E,19Z)-2OH(7S, 17S)/DiMe(11,5)); PC(22:6(5Z,8E,10Z,13Z,15E,19Z)-2OH(7S, 17S)/DiMe(13,5)); PC(22:6(5Z,8E,10Z,13Z,15E,19Z)-2OH(7S, 17S)/DiMe(9,3)); PC(22:6(5Z,8E,10Z,13Z,15E,19Z)-2OH(7S, 17S)/DiMe(9,5)); PC(22:6(5Z,8E,10Z,13Z,15E,19Z)-2OH(7S, 17S)/P-16:0); PC(22:6(5Z,8E,10Z,13Z,15E,19Z)-2OH(7S, 17S)/P-18:0); PC(22:6(5Z,8E,10Z,13Z,15E,19Z)-2OH(7S, 17S)/P-18:1(11Z)); PC(22:6(5Z,8E,10Z,13Z,15E,19Z)-2OH(7S, 17S)/P-18:1(9Z)); PC(24:0/18:1(12Z)-2OH(9,10)); PC(24:0/18:1(12Z)-O(9S,10R)); PC(24:0/18:1(9Z)-O(12,13)); PC(24:0/18:2(10E,12Z)+=O(9)); PC(24:0/18:2(9Z,11E)+=O(13)); PC(24:0/18:3(10,12,15)-OH(9)); PC(24:0/18:3(9,11,15)-OH(13)); PC(24:0/20:3(5Z,11Z,14Z)-O(8,9)); PC(24:0/20:3(5Z,8Z,11Z)-O(14R,15S)); PC(24:0/20:3(5Z,8Z,14Z)-O(11S,12R)); PC(24:0/20:3(6,8,11)-OH(5)); PC(24:0/20:3(8Z,11Z,14Z)-2OH(5,6)); PC(24:0/20:3(8Z,11Z,14Z)-O(5,6)); PC(24:0/20:4(5E,8Z,12Z,14Z)-OH(11R)); PC(24:0/20:4(5Z,7E,11Z,14Z)-OH(9)); PC(24:0/20:4(5Z,8Z,10E,14Z)-OH(12S)); PC(24:0/20:4(5Z,8Z,11Z,13E)+=O(15)); PC(24:0/20:4(5Z,8Z,11Z,13E)-OH(15S)); PC(24:0/20:4(5Z,8Z,11Z,14Z)-OH(16R)); PC(24:0/20:4(5Z,8Z,11Z,14Z)-OH(17)); PC(24:0/20:4(5Z,8Z,11Z,14Z)-OH(18R)); PC(24:0/20:4(5Z,8Z,11Z,14Z)-OH(19S)); PC(24:0/20:4(5Z,8Z,11Z,14Z)-OH(20)); PC(24:0/20:4(6E,8Z,11Z,13E)-2OH(5S,15S)); PC(24:0/20:4(6E,8Z,11Z,14Z)+=O(5)); PC(24:0/20:4(6E,8Z,11Z,14Z)-OH(5S)); PC(24:0/20:4(6Z,8E,10E,14Z)-2OH(5S,12R)); PC(24:0/20:4(7E,9E,11Z,13E)-3OH(5S,6R,15S)); PC(24:0/20:4(8Z,11Z,14Z,17Z)-2OH(5S,6R)); PC(24:0/20:5(5Z,8Z,10E,14Z,17Z)-OH(12)); PC(24:0/20:5(5Z,8Z,11Z,14Z,16E)-OH(18)); PC(24:0/20:5(5Z,8Z,11Z,14Z,16E)-OH(18R)); PC(24:0/20:5(6E,8Z,11Z,14Z,17Z)-OH(5)); PC(24:0/20:5(7Z,9Z,11E,13E,17Z)-3OH(5,6,15)); PC(24:0/22:5(4Z,7Z,10Z,13Z,19Z)-O(16,17)); PC(24:0/22:6(4Z,7Z,10Z,12E,16Z,19Z)-OH(14)); PC(24:0/22:6(4Z,7Z,10Z,13E,15E,19Z)-OH(17)); PC(24:0/22:6(4Z,7Z,11E,13Z,15E,19Z)-2OH(10S,17)); PC(24:0/22:6(4Z,8Z,10Z,13Z,16Z,19Z)-OH(7)); PC(24:0/22:6(5Z,7Z,10Z,13Z,16Z,19Z)-OH(4)); PC(24:0/22:6(5Z,8E,10Z,13Z,15E,19Z)-2OH(7S, 17S)); PC(24:0/5-iso PGF2VI); PC(24:0/6 keto-PGF1alpha); PC(24:0/LTE4); PC(24:0/PGD1); PC(24:0/PGD2); PC(24:0/PGE1); PC(24:0/PGE2); PC(24:0/PGF1alpha); PC(24:0/PGF2alpha); PC(24:0/PGJ2); PC(24:0/TXB2); PC(24:1(15Z)/18:1(12Z)-2OH(9,10)); PC(24:1(15Z)/18:1(12Z)-O(9S,10R)); PC(24:1(15Z)/18:1(9Z)-O(12,13)); PC(24:1(15Z)/18:2(10E,12Z)+=O(9)); PC(24:1(15Z)/18:2(9Z,11E)+=O(13)); PC(24:1(15Z)/18:3(10,12,15)-OH(9)); PC(24:1(15Z)/18:3(9,11,15)-OH(13)); PC(24:1(15Z)/20:3(5Z,11Z,14Z)-O(8,9)); PC(24:1(15Z)/20:3(5Z,8Z,11Z)-O(14R,15S)); PC(24:1(15Z)/20:3(5Z,8Z,14Z)-O(11S,12R)); PC(24:1(15Z)/20:3(6,8,11)-OH(5)); PC(24:1(15Z)/20:3(8Z,11Z,14Z)-2OH(5,6)); PC(24:1(15Z)/20:3(8Z,11Z,14Z)-O(5,6)); PC(24:1(15Z)/20:4(5E,8Z,12Z,14Z)-OH(11R)); PC(24:1(15Z)/20:4(5Z,7E,11Z,14Z)-OH(9)); PC(24:1(15Z)/20:4(5Z,8Z,10E,14Z)-OH(12S)); PC(24:1(15Z)/20:4(5Z,8Z,11Z,13E)+=O(15)); PC(24:1(15Z)/20:4(5Z,8Z,11Z,13E)-OH(15S)); PC(24:1(15Z)/20:4(5Z,8Z,11Z,14Z)-OH(16R)); PC(24:1(15Z)/20:4(5Z,8Z,11Z,14Z)-OH(17)); PC(24:1(15Z)/20:4(5Z,8Z,11Z,14Z)-OH(18R)); PC(24:1(15Z)/20:4(5Z,8Z,11Z,14Z)-OH(19S)); PC(24:1(15Z)/20:4(5Z,8Z,11Z,14Z)-OH(20)); PC(24:1(15Z)/20:4(6E,8Z,11Z,13E)-2OH(5S,15S)); PC(24:1(15Z)/20:4(6E,8Z,11Z,14Z)+=O(5)); PC(24:1(15Z)/20:4(6E,8Z,11Z,14Z)-OH(5S)); PC(24:1(15Z)/20:4(6Z,8E,10E,14Z)-2OH(5S,12R)); PC(24:1(15Z)/20:4(7E,9E,11Z,13E)-3OH(5S,6R,15S)); PC(24:1(15Z)/20:4(8Z,11Z,14Z,17Z)-2OH(5S,6R)); PC(24:1(15Z)/20:5(5Z,8Z,10E,14Z,17Z)-OH(12)); PC(24:1(15Z)/20:5(5Z,8Z,11Z,14Z,16E)-OH(18)); PC(24:1(15Z)/20:5(5Z,8Z,11Z,14Z,16E)-OH(18R)); PC(24:1(15Z)/20:5(6E,8Z,11Z,14Z,17Z)-OH(5)); PC(24:1(15Z)/20:5(7Z,9Z,11E,13E,17Z)-3OH(5,6,15)); PC(24:1(15Z)/22:5(4Z,7Z,10Z,13Z,19Z)-O(16,17)); PC(24:1(15Z)/22:6(4Z,7Z,10Z,12E,16Z,19Z)-OH(14)); PC(24:1(15Z)/22:6(4Z,7Z,10Z,13E,15E,19Z)-OH(17)); PC(24:1(15Z)/22:6(4Z,7Z,11E,13Z,15E,19Z)-2OH(10S,17)); PC(24:1(15Z)/22:6(4Z,8Z,10Z,13Z,16Z,19Z)-OH(7)); PC(24:1(15Z)/22:6(5Z,7Z,10Z,13Z,16Z,19Z)-OH(4)); PC(24:1(15Z)/22:6(5Z,8E,10Z,13Z,15E,19Z)-2OH(7S, 17S)); PC(24:1(15Z)/5-iso PGF2VI); PC(24:1(15Z)/6 keto-PGF1alpha); PC(24:1(15Z)/LTE4); PC(24:1(15Z)/PGD1); PC(24:1(15Z)/PGD2); PC(24:1(15Z)/PGE1); PC(24:1(15Z)/PGE2); PC(24:1(15Z)/PGF1alpha); PC(24:1(15Z)/PGF2alpha); PC(24:1(15Z)/PGJ2); PC(24:1(15Z)/TXB2); PC(2:0/18:1(12Z)-2OH(9,10)); PC(2:0/18:1(12Z)-O(9S,10R)); PC(2:0/18:1(9Z)-O(12,13)); PC(2:0/18:2(10E,12Z)+=O(9)); PC(2:0/18:2(9Z,11E)+=O(13)); PC(2:0/18:3(10,12,15)-OH(9)); PC(2:0/18:3(9,11,15)-OH(13)); PC(2:0/20:3(5Z,11Z,14Z)-O(8,9)); PC(2:0/20:3(5Z,8Z,11Z)-O(14R,15S)); PC(2:0/20:3(5Z,8Z,14Z)-O(11S,12R)); PC(2:0/20:3(6,8,11)-OH(5)); PC(2:0/20:3(8Z,11Z,14Z)-2OH(5,6)); PC(2:0/20:3(8Z,11Z,14Z)-O(5,6)); PC(2:0/20:4(5E,8Z,12Z,14Z)-OH(11R)); PC(2:0/20:4(5Z,7E,11Z,14Z)-OH(9)); PC(2:0/20:4(5Z,8Z,10E,14Z)-OH(12S)); PC(2:0/20:4(5Z,8Z,11Z,13E)+=O(15)); PC(2:0/20:4(5Z,8Z,11Z,13E)-OH(15S)); PC(2:0/20:4(5Z,8Z,11Z,14Z)-OH(16R)); PC(2:0/20:4(5Z,8Z,11Z,14Z)-OH(17)); PC(2:0/20:4(5Z,8Z,11Z,14Z)-OH(18R)); PC(2:0/20:4(5Z,8Z,11Z,14Z)-OH(19S)); PC(2:0/20:4(5Z,8Z,11Z,14Z)-OH(20)); PC(2:0/20:4(6E,8Z,11Z,13E)-2OH(5S,15S)); PC(2:0/20:4(6E,8Z,11Z,14Z)+=O(5)); PC(2:0/20:4(6E,8Z,11Z,14Z)-OH(5S)); PC(2:0/20:4(6Z,8E,10E,14Z)-2OH(5S,12R)); PC(2:0/20:4(7E,9E,11Z,13E)-3OH(5S,6R,15S)); PC(2:0/20:4(8Z,11Z,14Z,17Z)-2OH(5S,6R)); PC(2:0/20:5(5Z,8Z,10E,14Z,17Z)-OH(12)); PC(2:0/20:5(5Z,8Z,11Z,14Z,16E)-OH(18)); PC(2:0/20:5(5Z,8Z,11Z,14Z,16E)-OH(18R)); PC(2:0/20:5(6E,8Z,11Z,14Z,17Z)-OH(5)); PC(2:0/20:5(7Z,9Z,11E,13E,17Z)-3OH(5,6,15)); PC(2:0/22:5(4Z,7Z,10Z,13Z,19Z)-O(16,17)); PC(2:0/22:6(4Z,7Z,10Z,12E,16Z,19Z)-OH(14)); PC(2:0/22:6(4Z,7Z,10Z,13E,15E,19Z)-OH(17)); PC(2:0/22:6(4Z,7Z,11E,13Z,15E,19Z)-2OH(10S,17)); PC(2:0/22:6(4Z,8Z,10Z,13Z,16Z,19Z)-OH(7)); PC(2:0/22:6(5Z,7Z,10Z,13Z,16Z,19Z)-OH(4)); PC(2:0/22:6(5Z,8E,10Z,13Z,15E,19Z)-2OH(7S, 17S)); PC(2:0/5-iso PGF2VI); PC(2:0/6 keto-PGF1alpha); PC(2:0/LTE4); PC(2:0/PGD1); PC(2:0/PGD2); PC(2:0/PGE1); PC(2:0/PGE2); PC(2:0/PGF1alpha); PC(2:0/PGF2alpha); PC(2:0/PGJ2); PC(2:0/TXB2); PC(5-iso PGF2VI/14:0); PC(5-iso PGF2VI/14:1(9Z)); PC(5-iso PGF2VI/15:0); PC(5-iso PGF2VI/16:0); PC(5-iso PGF2VI/16:1(9Z)); PC(5-iso PGF2VI/17:0); PC(5-iso PGF2VI/18:0); PC(5-iso PGF2VI/18:1(11Z)); PC(5-iso PGF2VI/18:1(9Z)); PC(5-iso PGF2VI/18:2(9Z,12Z)); PC(5-iso PGF2VI/18:3(6Z,9Z,12Z)); PC(5-iso PGF2VI/18:3(9Z,12Z,15Z)); PC(5-iso PGF2VI/18:4(6Z,9Z,12Z,15Z)); PC(5-iso PGF2VI/20:0); PC(5-iso PGF2VI/20:1(11Z)); PC(5-iso PGF2VI/20:2(11Z,14Z)); PC(5-iso PGF2VI/20:3(5Z,8Z,11Z)); PC(5-iso PGF2VI/20:3(8Z,11Z,14Z)); PC(5-iso PGF2VI/20:4(5Z,8Z,11Z,14Z)); PC(5-iso PGF2VI/20:4(8Z,11Z,14Z,17Z)); PC(5-iso PGF2VI/20:5(5Z,8Z,11Z,14Z,17Z)); PC(5-iso PGF2VI/22:0); PC(5-iso PGF2VI/22:1(13Z)); PC(5-iso PGF2VI/22:2(13Z,16Z)); PC(5-iso PGF2VI/22:3(10Z,13Z,16Z)); PC(5-iso PGF2VI/22:4(7Z,10Z,13Z,16Z)); PC(5-iso PGF2VI/22:5(4Z,7Z,10Z,13Z,16Z)); PC(5-iso PGF2VI/22:5(7Z,10Z,13Z,16Z,19Z)); PC(5-iso PGF2VI/22:6(4Z,7Z,10Z,13Z,16Z,19Z)); PC(5-iso PGF2VI/24:0); PC(5-iso PGF2VI/24:1(15Z)); PC(5-iso PGF2VI/2:0); PC(5-iso PGF2VI/DiMe(11,3)); PC(5-iso PGF2VI/DiMe(11,5)); PC(5-iso PGF2VI/DiMe(13,5)); PC(5-iso PGF2VI/DiMe(9,3)); PC(5-iso PGF2VI/DiMe(9,5)); PC(5-iso PGF2VI/P-16:0); PC(5-iso PGF2VI/P-18:0); PC(5-iso PGF2VI/P-18:1(11Z)); PC(5-iso PGF2VI/P-18:1(9Z)); PC(6 keto-PGF1alpha/14:0); PC(6 keto-PGF1alpha/14:1(9Z)); PC(6 keto-PGF1alpha/15:0); PC(6 keto-PGF1alpha/16:0); PC(6 keto-PGF1alpha/16:1(9Z)); PC(6 keto-PGF1alpha/17:0); PC(6 keto-PGF1alpha/18:0); PC(6 keto-PGF1alpha/18:1(11Z)); PC(6 keto-PGF1alpha/18:1(9Z)); PC(6 keto-PGF1alpha/18:2(9Z,12Z)); PC(6 keto-PGF1alpha/18:3(6Z,9Z,12Z)); PC(6 keto-PGF1alpha/18:3(9Z,12Z,15Z)); PC(6 keto-PGF1alpha/18:4(6Z,9Z,12Z,15Z)); PC(6 keto-PGF1alpha/20:0); PC(6 keto-PGF1alpha/20:1(11Z)); PC(6 keto-PGF1alpha/20:2(11Z,14Z)); PC(6 keto-PGF1alpha/20:3(5Z,8Z,11Z)); PC(6 keto-PGF1alpha/20:3(8Z,11Z,14Z)); PC(6 keto-PGF1alpha/20:4(5Z,8Z,11Z,14Z)); PC(6 keto-PGF1alpha/20:4(8Z,11Z,14Z,17Z)); PC(6 keto-PGF1alpha/20:5(5Z,8Z,11Z,14Z,17Z)); PC(6 keto-PGF1alpha/22:0); PC(6 keto-PGF1alpha/22:1(13Z)); PC(6 keto-PGF1alpha/22:2(13Z,16Z)); PC(6 keto-PGF1alpha/22:3(10Z,13Z,16Z)); PC(6 keto-PGF1alpha/22:4(7Z,10Z,13Z,16Z)); PC(6 keto-PGF1alpha/22:5(4Z,7Z,10Z,13Z,16Z)); PC(6 keto-PGF1alpha/22:5(7Z,10Z,13Z,16Z,19Z)); PC(6 keto-PGF1alpha/22:6(4Z,7Z,10Z,13Z,16Z,19Z)); PC(6 keto-PGF1alpha/24:0); PC(6 keto-PGF1alpha/24:1(15Z)); PC(6 keto-PGF1alpha/2:0); PC(6 keto-PGF1alpha/DiMe(11,3)); PC(6 keto-PGF1alpha/DiMe(11,5)); PC(6 keto-PGF1alpha/DiMe(13,5)); PC(6 keto-PGF1alpha/DiMe(9,3)); PC(6 keto-PGF1alpha/DiMe(9,5)); PC(6 keto-PGF1alpha/P-16:0); PC(6 keto-PGF1alpha/P-18:0); PC(6 keto-PGF1alpha/P-18:1(11Z)); PC(6 keto-PGF1alpha/P-18:1(9Z)); PC(6:2(3E,5E)/14:2(11E,13E)); PC(DiMe(11,3)/18:1(12Z)-2OH(9,10)); PC(DiMe(11,3)/18:1(12Z)-O(9S,10R)); PC(DiMe(11,3)/18:1(9Z)-O(12,13)); PC(DiMe(11,3)/18:2(10E,12Z)+=O(9)); PC(DiMe(11,3)/18:2(9Z,11E)+=O(13)); PC(DiMe(11,3)/18:3(10,12,15)-OH(9)); PC(DiMe(11,3)/18:3(9,11,15)-OH(13)); PC(DiMe(11,3)/20:3(5Z,11Z,14Z)-O(8,9)); PC(DiMe(11,3)/20:3(5Z,8Z,11Z)-O(14R,15S)); PC(DiMe(11,3)/20:3(5Z,8Z,14Z)-O(11S,12R)); PC(DiMe(11,3)/20:3(6,8,11)-OH(5)); PC(DiMe(11,3)/20:3(8Z,11Z,14Z)-2OH(5,6)); PC(DiMe(11,3)/20:3(8Z,11Z,14Z)-O(5,6)); PC(DiMe(11,3)/20:4(5E,8Z,12Z,14Z)-OH(11R)); PC(DiMe(11,3)/20:4(5Z,7E,11Z,14Z)-OH(9)); PC(DiMe(11,3)/20:4(5Z,8Z,10E,14Z)-OH(12S)); PC(DiMe(11,3)/20:4(5Z,8Z,11Z,13E)+=O(15)); PC(DiMe(11,3)/20:4(5Z,8Z,11Z,13E)-OH(15S)); PC(DiMe(11,3)/20:4(5Z,8Z,11Z,14Z)-OH(16R)); PC(DiMe(11,3)/20:4(5Z,8Z,11Z,14Z)-OH(17)); PC(DiMe(11,3)/20:4(5Z,8Z,11Z,14Z)-OH(18R)); PC(DiMe(11,3)/20:4(5Z,8Z,11Z,14Z)-OH(19S))

Protein: Phospholipase D1 variant (UniProt Q59EA4, HMDBP09354) (part 9 of 21)